One subsystem of B_stercoris (behzadk/ParaGEM), a genome-scale metabolic model of an organism or community that the file does not name: 5 reactions and 5 genes.
The model file names no subsystems; reactions are grouped by the subsystem or pathway that their identifiers have in BiGG, VMH, KEGG or MetaCyc, so a group may be only a fragment of its pathway.

- 2 Fe3+ [extracellular space] + Ubiquinol [cytosol] => 2 Fe2+ [extracellular space] + 2 H+ [extracellular space] + Ubiquinone [cytosol]. Quinon:iron(III) oxidoreductase, no gene assigned.
- 3 H+ + NADH + Ferredoxin (reduced form 4:2) => 2 H2 + NAD+ + Ferredoxin (oxidized form 4:2) in the cytosol. Ferredoxin NADH linked hydrogenase, no gene assigned.
- 3 H+ [cytosol] + NADH [cytosol] + Ubiquinone [cytosol] => NAD+ [cytosol] + 2 H+ [extracellular space] + Ubiquinol [cytosol]. NADH dehydrogenase, encoded by EPH21221_1.
- NADH + 2 Rubredoxin oxidized => H+ + NAD+ + 2 Rubredoxin reduced in the cytosol. Rubredoxin oxidoreductase, encoded by (EPH19762_1 and EPH21195_1) or (EPH19762_1 and EPH21881_1).
- FADH2 + Ubiquinone => FAD + Ubiquinol in the cytosol. Succinate dehydrogenase cytochrome b, encoded by EPH20486_1.

Subsystem: Energy Metabolism